A KEGG organism pathway
Organism: Bdellovibrio sp. KM01 (Prokaryotes > Bacteria > Bdellovibrionota > Bdellovibrio)
Derived from the reference map by orthology, which does not show that the pathway is active here.

Genes:
- pgaC (HW988_10125): poly-beta-1,6 N-acetyl-D-glucosamine synthase [K11936; EC 2.4.1.-]
- cysE (HW988_03540): serine O-acetyltransferase [K00640; EC 2.3.1.30]

This pathway is Exopolysaccharide biosynthesis - Bdellovibrio sp. KM01.
KEGG pathway bdk00543
Class: Metabolism > Glycan biosynthesis and metabolism
